Shewanella_oneidensis_MR-1_SEED_model (cshenry/fba_tools): Phenylpropanoid biosynthesis
Organism: Shewanella oneidensis
4 reactions and 1 gene.
The model file names no subsystems; reactions are grouped by the subsystem or pathway that their identifiers have in BiGG, VMH, KEGG or MetaCyc, so a group may be only a fragment of its pathway.

- H2O + NAD + Sinapaldehyde <-> NADH + 2 H+ + Sinapate in the cytosol_0. sinapoyl aldehyde:NAD oxidoreductase (EC 1.2.1.68), encoded by fig|211586.9.peg.3447.
- H2O + NADP + Sinapaldehyde <-> NADPH + 2 H+ + Sinapate in the cytosol_0. sinapoyl aldehyde:NADP oxidoreductase (EC 1.2.1.68), encoded by fig|211586.9.peg.3447.
- H2O + NAD + Ferulaldehyde <-> NADH + 2 H+ + Ferulate in the cytosol_0. Coniferyl aldehyde:NAD oxidoreductase (EC 1.2.1.68), encoded by fig|211586.9.peg.3447.
- H2O + NADP + Ferulaldehyde <-> NADPH + 2 H+ + Ferulate in the cytosol_0. Coniferyl aldehyde:NADP oxidoreductase (EC 1.2.1.68), encoded by fig|211586.9.peg.3447.